Glycine, serine and threonine metabolism - Clostridium botulinum A Hall
KEGG pathway cbh00260
Organism: Clostridium botulinum A Hall (Prokaryotes > Bacteria > Clostridia > Clostridium)
Genes are placed on KEGG's reference pathway by orthology. The organism may not use every step.
Only part of this genome's gene assignments is listed here.
Class: Metabolism > Amino acid metabolism

Threonine biosynthesis, aspartate => homoserine => threonine (module M00018, complete in this genome)
1. L-Aspartate => 4-Phospho-L-aspartate. ATP + L-Aspartate <=> ADP + 4-Phospho-L-aspartate (R00480, EC 2.7.2.4). Catalysed by aspartate kinase: CLC_1666, dapG (CLC_2256), lysC (CLC_3282).
2. 4-Phospho-L-aspartate => L-Aspartate 4-semialdehyde. L-Aspartate 4-semialdehyde + Orthophosphate + NADP+ <=> 4-Phospho-L-aspartate + NADPH + H+ (R02291, EC 1.2.1.11). Catalysed by aspartate-semialdehyde dehydrogenase: asd (CLC_3061).
3. L-Aspartate 4-semialdehyde <=> L-Homoserine. L-Homoserine + NAD+ <=> L-Aspartate 4-semialdehyde + NADH + H+ (R01773, EC 1.1.1.3). Catalysed by homoserine dehydrogenase: hom-1 (CLC_1667), hom-2 (CLC_1819). Alternatively: L-Homoserine + NADP+ <=> L-Aspartate 4-semialdehyde + NADPH + H+ (R01775, EC 1.1.1.3). Catalysed by homoserine dehydrogenase: hom-1, hom-2.
4. L-Homoserine => O-Phospho-L-homoserine. ATP + L-Homoserine <=> ADP + O-Phospho-L-homoserine (R01771, EC 2.7.1.39). Catalysed by homoserine kinase: thrB (CLC_1665).
5. O-Phospho-L-homoserine => L-Threonine. O-Phospho-L-homoserine + H2O <=> L-Threonine + Orthophosphate (R01466, EC 4.2.3.1). Catalysed by threonine synthase: thrC (CLC_1664).

Glycine cleavage system (module M00621, complete in this genome)
1. Glycine + Lipoylprotein <=> [Protein]-S8-aminomethyldihydrolipoyllysine + CO2 (R03425, EC 1.4.4.2). Catalysed by glycine cleavage system P protein (glycine dehydrogenase) subunit 1: gcvPA (CLC_0752); glycine cleavage system P protein (glycine dehydrogenase) subunit 2: gcvPB (CLC_0753).
2. [Protein]-S8-aminomethyldihydrolipoyllysine + Tetrahydrofolate <=> Dihydrolipoylprotein + 5,10-Methylenetetrahydrofolate + Ammonia (R04125, EC 2.1.2.10). Catalysed by glycine cleavage system T protein (aminomethyltransferase): gcvT (CLC_0750).
3. Dihydrolipoylprotein => Lipoylprotein. Dihydrolipoylprotein + NAD+ <=> Lipoylprotein + NADH + H+ (R03815, EC 1.8.1.4). Catalysed by dihydrolipoyl dehydrogenase: CLC_0754, acoL (CLC_1660).
4. From the substrate of step 2: Glycine + Tetrahydrofolate => Ammonia + 5,10-Methylenetetrahydrofolate. Glycine + Tetrahydrofolate + NAD+ <=> 5,10-Methylenetetrahydrofolate + Ammonia + CO2 + NADH + H+ (R01221, EC 1.4.1.27). Catalysed by glycine cleavage system P protein (glycine dehydrogenase) subunit 1: gcvPA; glycine cleavage system P protein (glycine dehydrogenase) subunit 2: gcvPB; dihydrolipoyl dehydrogenase: CLC_0754, acoL; glycine cleavage system T protein (aminomethyltransferase): gcvT; glycine cleavage system H protein: gcvH (CLC_0751).

Further reactions
* Glycine <=> L-Serine. 5,10-Methylenetetrahydrofolate + Glycine + H2O <=> Tetrahydrofolate + L-Serine (R00945, EC 2.1.2.1). Catalysed by glycine hydroxymethyltransferase: glyA (CLC_2467).
* L-Serine => Pyruvate. L-Serine <=> Pyruvate + Ammonia (R00220, EC 4.3.1.17, 4.3.1.19). Catalysed by L-serine dehydratase: sdhB (CLC_1255), sdhA (CLC_1256); threonine dehydratase: ilvA (CLC_3451).
* 3-Phospho-D-glycerate <=> 3-Phosphonooxypyruvate. 3-Phospho-D-glycerate + NAD+ <=> 3-Phosphonooxypyruvate + NADH + H+ (R01513, EC 1.1.1.95). Catalysed by D-3-phosphoglycerate dehydrogenase / 2-oxoglutarate reductase: serA (CLC_1176).
* L-Threonine <=> Glycine. L-Threonine <=> Glycine + Acetaldehyde (R00751, EC 4.1.2.48). Catalysed by threonine aldolase: CLC_2156.
* Aminoacetone => Methylglyoxal. Aminoacetone + H2O + Oxygen <=> Methylglyoxal + Ammonia + Hydrogen peroxide (R02529, EC 1.4.3.4). Catalysed by monoamine oxidase: CLC_1239.
* Glycine <=> L-Allothreonine. L-Allothreonine <=> Glycine + Acetaldehyde (R06171, EC 4.1.2.48). Catalysed by threonine aldolase: CLC_2156.
* L-Threonine => 2-Oxobutanoate. L-Threonine <=> 2-Oxobutanoate + Ammonia (R00996, EC 4.3.1.19). Catalysed by threonine dehydratase: ilvA.
* L-Serine => Phosphatidylserine. CDP-diacylglycerol + L-Serine <=> CMP + Phosphatidylserine (R01800, EC 2.7.8.8). Catalysed by CDP-diacylglycerol---serine O-phosphatidyltransferase: pssA (CLC_0254).
* D-Glycerate => 2-Phospho-D-glycerate. D-Glycerate + ATP <=> 2-Phospho-D-glycerate + ADP (R08572, EC 2.7.1.165). Catalysed by glycerate 2-kinase: glxK (CLC_2157).
* 2-Phospho-D-glycerate <=> 3-Phospho-D-glycerate (R01518, EC 5.4.2.12). Catalysed by 2,3-bisphosphoglycerate-independent phosphoglycerate mutase: gpmI (CLC_0285).
* Links Trimethylamine and Betaine. Acetyl phosphate + Trimethylamine + Thioredoxin disulfide + H2O <=> Betaine + Orthophosphate + Thioredoxin (R07228, EC 1.21.4.4). Catalysed by glycine/sarcosine/betaine reductase complex component A: grdA (CLC_1300); glycine/sarcosine/betaine reductase complex component C subunit alpha: grdD (CLC_1302); glycine/sarcosine/betaine reductase complex component C subunit beta: grdC (CLC_1301).

Modules complete in this genome
* Threonine biosynthesis, aspartate => homoserine => threonine (M00018)
* Glycine cleavage system (M00621)
